Tetrahydrobiopterin metabolism in Escherichia coli O157 H7 str FRIK2000
Subsystem of AGORA2 Escherichia coli O157 H7 str FRIK2000, a genome-scale metabolic model of Escherichia coli O157 H7 str FRIK2000, version 2.01. It holds 3 reactions and 2 genes.

reaction | equation | compartment | EC | gene rule | PMID
6, 7-Dihydropteridine Reductase | 6,7-dihydrobiopterin + H+ + NADH -> NAD+ + 5,6,7,8-tetrahydrobiopterin | cytosol | 1.5.1.34 | MBRIFRIK2000_RS0105470 | -
GTP Cyclohydrolase I | GTP + H2O -> 7,8-dihydroneopterin 3-triphosphate(4-) + Formate + H+ | cytosol | 3.5.4.16 | 637388.3.431_1.peg | -
NADPH:6, 7-Dihydropteridine Oxidoreductase Ec:1.5.1.34 | 6,7-dihydrobiopterin + H+ + NADPH -> NADP+ + 5,6,7,8-tetrahydrobiopterin | cytosol | - | MBRIFRIK2000_RS0105470 | -

Genes: MBRIFRIK2000_RS0105470, 637388.3.431_1.peg